filtered-Reactions.tbl (DriesClose/Validation-PaRMMoSaHN): sedoheptulose bisphosphate bypass
Organism: an organism or community that the file does not name
4 reactions and 1 gene.

1. D-fructose-1,6-bisphosphate D-glyceraldehyde-3-phosphate-lyase (glycerone-phosphate-forming), EC 4.1.2.13, 4.1.2.7
   D-fructose-1,6-bisphosphate ⇌ Glycerone-phosphate + Glyceraldehyde3-phosphate  (cytosol)
   Genes: MAHDIM_11065

2. Sedoheptulose 1,7-bisphosphate D-glyceraldehyde-3-phosphate-lyase, EC 4.1.2.13, 4.1.2.7
   Sedoheptulose 1,7-bisphosphate ⇌ Glycerone-phosphate + D-Erythrose4-phosphate  (cytosol)
   Genes: MAHDIM_11065

3. D-Fructose 1-phosphate D-glyceraldehyde-3-phosphate-lyase, EC 4.1.2.13, 4.1.2.7
   D-fructose-1-phosphate ⇌ Glycerone-phosphate + D-Glyceraldehyde  (cytosol)
   Genes: MAHDIM_11065

4. beta-D-fructose-1,6-bisphosphate D-glyceraldehyde-3-phosphate-lyase (glycerone-phosphate-forming), EC 4.1.2.13, 4.1.2.7
   1,6-di-O-phosphonato-beta-D-fructofuranose ⇌ Glycerone-phosphate + Glyceraldehyde3-phosphate  (cytosol)
   Genes: MAHDIM_11065